A KEGG organism pathway
Organism: Bilophila wadsworthia (Prokaryotes > Bacteria > Thermodesulfobacteriota > Bilophila)
Derived from the reference map by orthology, which does not show that the pathway is active here.
Only part of this genome's gene assignments is listed here.

[Reaction sequence 1 (genes listed for only part of it)]
1. Oxaloacetate + Acetyl-CoA => Citrate. Citrate + CoA <=> Acetyl-CoA + H2O + Oxaloacetate (R00351, EC 2.3.3.3). Catalysed by citrate (Re)-synthase: WCP94_002211.
2. Citrate => Isocitrate. Reaction R01325 then R01900 or R01324.
3. Isocitrate => 2-Oxoglutarate. Isocitrate + NADP+ <=> Oxalosuccinate + NADPH + H+ (R01899, EC 1.1.1.42). Catalysed by isocitrate dehydrogenase: WCP94_000927. Then: Oxalosuccinate <=> 2-Oxoglutarate + CO2 (R00268, EC 1.1.1.42). Catalysed by isocitrate dehydrogenase: WCP94_000927. Alternatively: Isocitrate + NADP+ <=> 2-Oxoglutarate + CO2 + NADPH + H+ (R00267, EC 1.1.1.42). Catalysed by isocitrate dehydrogenase: WCP94_000927.

[Further reactions]
* 3-Methyl-2-oxobutanoic acid <=> L-Valine. L-Valine + 2-Oxoglutarate <=> 3-Methyl-2-oxobutanoic acid + L-Glutamate (R01214, EC 2.6.1.42). Catalysed by branched-chain amino acid aminotransferase: WCP94_001281, WCP94_001807.
* (S)-3-Methyl-2-oxopentanoic acid <=> L-Isoleucine. L-Isoleucine + 2-Oxoglutarate <=> (S)-3-Methyl-2-oxopentanoic acid + L-Glutamate (R02199, EC 2.6.1.42). Catalysed by branched-chain amino acid aminotransferase: WCP94_001281, WCP94_001807.
* (2S,4S)-4-Hydroxy-2,3,4,5-tetrahydrodipicolinate => 2,3,4,5-Tetrahydrodipicolinate. 2,3,4,5-Tetrahydrodipicolinate + NAD+ + H2O <=> (2S,4S)-4-Hydroxy-2,3,4,5-tetrahydrodipicolinate + NADH + H+ (R04198, EC 1.17.1.8). Catalysed by 4-hydroxy-tetrahydrodipicolinate reductase: WCP94_003722.
* (2S,4S)-4-Hydroxy-2,3,4,5-tetrahydrodipicolinate => 2,3,4,5-Tetrahydrodipicolinate. 2,3,4,5-Tetrahydrodipicolinate + NADP+ + H2O <=> (2S,4S)-4-Hydroxy-2,3,4,5-tetrahydrodipicolinate + NADPH + H+ (R04199, EC 1.17.1.8). Catalysed by 4-hydroxy-tetrahydrodipicolinate reductase: WCP94_003722.
* 5-O-(1-Carboxyvinyl)-3-phosphoshikimate => Chorismate. 5-O-(1-Carboxyvinyl)-3-phosphoshikimate <=> Chorismate + Orthophosphate (R01714, EC 4.2.3.5). Catalysed by chorismate synthase: WCP94_002856.
* D-Fructose 6-phosphate + D-Glyceraldehyde 3-phosphate <=> D-Erythrose 4-phosphate + D-Xylulose 5-phosphate (R01067, EC 2.2.1.1). Catalysed by transketolase: WCP94_004242.
* Sedoheptulose 7-phosphate + D-Glyceraldehyde 3-phosphate <=> D-Ribose 5-phosphate + D-Xylulose 5-phosphate (R01641, EC 2.2.1.1). Catalysed by transketolase: WCP94_004242.
* O-Phospho-L-homoserine => L-Threonine. O-Phospho-L-homoserine + H2O <=> L-Threonine + Orthophosphate (R01466, EC 4.2.3.1). Catalysed by threonine synthase: WCP94_000680.
* 3-Phospho-D-glycerate <=> 3-Phosphonooxypyruvate. 3-Phospho-D-glycerate + NAD+ <=> 3-Phosphonooxypyruvate + NADH + H+ (R01513, EC 1.1.1.95). Catalysed by D-3-phosphoglycerate dehydrogenase / 2-oxoglutarate reductase: WCP94_002862.
* D-Ribose 5-phosphate => 5-Phospho-alpha-D-ribose 1-diphosphate. ATP + D-Ribose 5-phosphate <=> AMP + 5-Phospho-alpha-D-ribose 1-diphosphate (R01049, EC 2.7.6.1). Catalysed by ribose-phosphate pyrophosphokinase: WCP94_002010.
* 5-(5-Phospho-D-ribosylaminoformimino)-1-(5-phosphoribosyl)-imidazole-4-carboxamide <=> N-(5'-Phospho-D-1'-ribulosylformimino)-5-amino-1-(5''-phospho-D-ribosyl)-4-imidazolecarboxamide (R04640, EC 5.3.1.16). Catalysed by phosphoribosylformimino-5-aminoimidazole carboxamide ribotide isomerase: WCP94_001070.
* 3-Methyl-2-oxobutanoic acid => alpha-Isopropylmalate. alpha-Isopropylmalate + CoA <=> Acetyl-CoA + 3-Methyl-2-oxobutanoic acid + H2O (R01213, EC 2.3.3.13). Catalysed by 2-isopropylmalate synthase: WCP94_001493.
* Glycine <=> L-Serine. 5,10-Methylenetetrahydrofolate + Glycine + H2O <=> Tetrahydrofolate + L-Serine (R00945, EC 2.1.2.1). Catalysed by glycine hydroxymethyltransferase: WCP94_002502.
* L-Leucine <=> 4-Methyl-2-oxopentanoate. L-Leucine + 2-Oxoglutarate <=> 4-Methyl-2-oxopentanoate + L-Glutamate (R01090, EC 2.6.1.42). Catalysed by branched-chain amino acid aminotransferase: WCP94_001281, WCP94_001807.

Name of this pathway: Biosynthesis of amino acids - Bilophila wadsworthia
KEGG pathway bws01230
Class: Pathway map

[Modules complete in this genome]
* Lysine biosynthesis, DAP dehydrogenase pathway, aspartate => lysine (M00526)
* Lysine biosynthesis, DAP aminotransferase pathway, aspartate => lysine (M00527)
* Valine/isoleucine biosynthesis, pyruvate => valine / 2-oxobutanoate => isoleucine (M00019)
* Citrate cycle, first carbon oxidation, oxaloacetate => 2-oxoglutarate (M00010)
* PRPP biosynthesis, ribose-5P => PRPP (M00005)
* Leucine biosynthesis, 2-oxoisovalerate => 2-oxoisocaproate (M00432)
